One subsystem of Pantoea.dispersa_5_model (LanCong07/maize), a genome-scale metabolic model of Pantoea dispersa: 4 reactions and 1 gene.
The model file names no subsystems; reactions are grouped by the subsystem or pathway that their identifiers have in BiGG, VMH, KEGG or MetaCyc, so a group may be only a fragment of its pathway.

1. Glutamine phosphoribosyldiphosphate amidotransferase, EC 2.4.2.14
   L-Glutamine + H2O + 5-Phospho-alpha-D-ribose 1-diphosphate -> L-Glutamate + Diphosphate + 5-Phospho-beta-D-ribosylamine  (cytosol)

2. Phosphoribosylglycinamide synthase, EC 6.3.4.13
   ATP + Glycine + 5-Phospho-beta-D-ribosylamine <-> ADP + N1-(5-Phospho-D-ribosyl)glycinamide + H+ + Phosphate  (cytosol)

3. GAR transformylase-T, EC 2.1.2.-
   ATP + Formate + N1-(5-Phospho-D-ribosyl)glycinamide -> ADP + N2-Formyl-N1-(5-phospho-D-ribosyl)glycinamide + H+ + Phosphate  (cytosol)

4. Phosphoribosylformylglycinamidine synthase, EC 6.3.5.3
   ATP + N2-Formyl-N1-(5-phospho-D-ribosyl)glycinamide + L-Glutamine + H2O -> ADP + 2-(Formamido)-N1-(5-phospho-D-ribosyl)acetamidine + L-Glutamate + 2 H+ + Phosphate  (cytosol)
   Genes: bin1_fa_9

Subsystem: Purine and Pyrimidine Biosynthesis